# Integrated stress response (ISR) signaling pathway - Chlamydia trachomatis L2c
KEGG pathway cto04156
Organism: Chlamydia trachomatis L2c (Prokaryotes > Bacteria > Chlamydiota > Chlamydia)
Genes are placed on KEGG's reference pathway by orthology. The organism may not use every step.
Class: Cellular Processes > Cell growth and death

## Genes
CTL2C_986: tRNA-Met [K14230]
CTL2C_989: tRNA-Met [K14230]
CTL2C_999: tRNA-Met [K14230]
dnaK (CTL2C_164): chaperone protein DnaK [K04043]
groL (CTL2C_586): chaperonin GroL [K04077; EC 5.6.1.7]
